# Naphthalene degradation - Mucilaginibacter sp. PAMC 26640
KEGG pathway mup00626
Organism: Mucilaginibacter sp. PAMC 26640 (Prokaryotes > Bacteria > Bacteroidota > Mucilaginibacter)
Projected from a reference pathway through KEGG orthologs, so not all of it need apply to this organism.
Class: Metabolism > Xenobiotics biodegradation and metabolism

[Reactions]
1-Hydroxymethylnaphthalene => 1-Naphthaldehyde. 1-Hydroxymethylnaphthalene + NAD+ <=> 1-Naphthaldehyde + NADH + H+ (R06917, EC 1.1.1.1). Catalysed by S-(hydroxymethyl)glutathione dehydrogenase / alcohol dehydrogenase: A0256_18685; alcohol dehydrogenase, propanol-preferring: A0256_20065.
(2-Naphthyl)methanol => 2-Naphthaldehyde. (2-Naphthyl)methanol + NAD+ <=> 2-Naphthaldehyde + NADH + H+ (R06927, EC 1.1.1.1). Catalysed by S-(hydroxymethyl)glutathione dehydrogenase / alcohol dehydrogenase: A0256_18685; alcohol dehydrogenase, propanol-preferring: A0256_20065.
